One subsystem of AGORA2 Staphylococcus epidermidis NIHLM021, a genome-scale metabolic model of Staphylococcus epidermidis NIHLM021, version 2.01: 12 reactions and 13 genes.

- D-Erythrose 4-phosphate + H2O + Phosphoenolpyruvate → 2-Dehydro-3-deoxy-D-arabino-heptonate 7-phosphate + phosphate in the cytosol. 3-deoxy-D-arabino-heptulosonate 7-phosphate synthetase (EC 4.1.2.15), encoded by unknown genes and HMPREF9982_RS04745.
- 2-Dehydro-3-deoxy-D-arabino-heptonate 7-phosphate → 3-Dehydroquinate + phosphate in the cytosol. 3-dehydroquinate synthase (EC 4.2.3.4), encoded by aroB or HMPREF9982_RS07635.
- 3-Dehydroquinate → 3-Dehydroshikimate + H2O in the cytosol. 3-dehydroquinate dehydratase, irreversible (EC 4.2.1.10), encoded by HMPREF9982_RS09205.
- 3-Dehydroshikimate + H+ + NADPH ⇌ NADP+ + Shikimate in the cytosol. shikimate dehydrogenase (EC 1.1.1.25), encoded by HMPREF9982_RS07035 or WP_002469510.1.
- ATP + Shikimate → ADP + H+ + Shikimate 5-phosphate in the cytosol. shikimate kinase (EC 2.7.1.71), encoded by 979212.3.873_1.peg.
- Phosphoenolpyruvate + Shikimate 5-phosphate ⇌ 5-O-(1-Carboxyvinyl)-3-phosphoshikimate + phosphate in the cytosol. 3-phosphoshikimate 1-carboxyvinyltransferase (EC 2.5.1.19), encoded by 979212.3.805_6.peg.
- 5-O-(1-Carboxyvinyl)-3-phosphoshikimate → chorismate + phosphate in the cytosol. chorismate synthase (EC 4.2.3.5), encoded by 979212.3.807.peg.
- chorismate → Prephenate in the cytosol. chorismate mutase (EC 5.4.99.5), encoded by 979212.3.1428_10.peg.
- L-Arogenate + Oxaloacetate ⇌ L-aspartate + Prephenate in the cytosol. L-arogenate:2-oxoglutarate aminotransferase (EC 2.6.1.57), encoded by 979212.3.2017_21.peg.
- H+ + Prephenate → CO2 + H2O + keto-phenylpyruvate in the cytosol. prephenate dehydratase (EC 4.2.1.51), encoded by 979212.3.1727_13.peg.
- 2-Oxoglutarate + D-Phenylalanine ⇌ D-Glutamate + keto-phenylpyruvate in the cytosol. D-Phenylalanine:2-oxoglutarate aminotransferase, encoded by dat.
- 2-Oxoglutarate + L-phenylalanine ⇌ L-glutamate + keto-phenylpyruvate in the cytosol. Phenylalanine Transaminase (EC 2.6.1.1, 2.6.1.42, 2.6.1.5, 2.6.1.57, 2.6.1.58, 2.6.1.9), encoded by 979212.3.2017_21.peg.

Subsystem: Phenylalanine metabolism